YT_bin_39_pep (JianfengLiu1/Biohydrogen_GEMs_iMeta): Fatty acid synthesis
Organism: an organism or community that the file does not name
4 reactions and 3 genes.
The model file names no subsystems; reactions are grouped by the subsystem or pathway that their identifiers have in BiGG, VMH, KEGG or MetaCyc, so a group may be only a fragment of its pathway.

reaction | equation | compartment | EC | gene rule | PMID
FASC141ACP: Fatty acid biosynthesis (n-C14:1) | Dodecanoyl-ACP (n-C12:0ACP) + 2 H+ + Malonyl-[acyl-carrier protein] + Nicotinamide adenine dinucleotide phosphate - reduced -> Acyl carrier protein + CO2 + H2O + Nicotinamide adenine dinucleotide phosphate + Cis-tetradec-7-enoyl-[acyl-carrier protein] (n-C14:1) | cytosol | - | YT_bin_39_GM001681 | -
KAS13: B-ketoacyl synthetase (octadecanoate) | Acetyl-CoA + 23 H+ + 8 Malonyl CoA + 16 Nicotinamide adenine dinucleotide phosphate - reduced -> 8 CO2 + 9 Coenzyme A + 7 H2O + 16 Nicotinamide adenine dinucleotide phosphate + Octadecanoate (n-C18:0) | cytosol | 2.3.1.41 | YT_bin_39_GM001679 and YT_bin_39_GM001681 and YT_bin_39_GM001682 | -
KAS17: B-ketoacyl synthetase (n-C18:1) | Acetyl-CoA + 22 H+ + 8 Malonyl CoA + 15 Nicotinamide adenine dinucleotide phosphate - reduced -> 8 CO2 + 9 Coenzyme A + 7 H2O + 15 Nicotinamide adenine dinucleotide phosphate + Octadecenoate (n-C18:1) | cytosol | - | YT_bin_39_GM001679 and YT_bin_39_GM001681 and YT_bin_39_GM001682 | -
KAS7: B-ketoacyl synthetase (n-C16:1) | Acetyl-CoA + 19 H+ + 7 Malonyl CoA + 13 Nicotinamide adenine dinucleotide phosphate - reduced -> 7 CO2 + 8 Coenzyme A + 6 H2O + Hexadecenoate (n-C16:1) + 13 Nicotinamide adenine dinucleotide phosphate | cytosol | - | YT_bin_39_GM001679 and YT_bin_39_GM001681 and YT_bin_39_GM001682 | -

Genes: YT_bin_39_GM001681, YT_bin_39_GM001679, YT_bin_39_GM001682